Aminobenzoate degradation in Fusobacterium ulcerans
Subsystem of 861.4 (emmamglass/ProbioticsAndWomensHealth), a genome-scale metabolic model of Fusobacterium ulcerans. It holds 6 reactions and 9 genes.
The model file names no subsystems; reactions are grouped by the subsystem or pathway that their identifiers have in BiGG, VMH, KEGG or MetaCyc, so a group may be only a fragment of its pathway.
Gene identifiers with a prefix, such as ful:C4N20_07140, appear to be sequence matches in KEGG and can belong to other species.

- Benzamide + H2O => Benzoate + NH3 in the cytosol. Acylamide aminohydrolase (EC 3.5.1.4), encoded by ful:C4N20_07140 or lagg:B0E33_10030.
- Cyanobenzene + 2 H2O <=> NH3 + Benzoate in the cytosol. Nitrile aminohydrolase (EC 3.5.5.1), encoded by gms:SOIL9_79060 or ful:C4N20_08085.
- 3-Hydroxy-5-oxohexanoate + Acetyl-CoA <=> 3-Hydroxy-5-oxohexanoyl-CoA + Acetate in the cytosol. 3-hydroxy-5-oxohexanoyl-CoA:acetate CoA-transferase (EC 2.8.3.-, 2.8.3.8), encoded by ful:C4N20_03645 or fva:FV113G1_05330.
- 4-Nitrophenyl phosphate + H2O <=> PNP + Phosphate in the cytosol. 4-Nitrophenylphosphatase (EC 3.1.3.1, 3.1.3.2, 3.1.3.41), encoded by ful:C4N20_14225.
- Vanillin + H2O + NAD <=> Vanillate + NADH + 2 H+ in the cytosol. vanillin:NAD oxidoreductase (EC 1.2.1.67), encoded by pstg:E8M01_18255.
- (S)-Mandelate + FMN <=> Benzoylformate + FMNH2 in the cytosol. (S)-2-Hydroxy-2-Phenylacetate:Acceptor 2-Oxidoreductase (EC 1.1.99.31), encoded by bhm:D558_0941.